Mada85 (Talon-Jost/SynCom): L-phenylalanine biosynthesis III (cytosolic, plants)
Organism: an organism or community that the file does not name
4 reactions and 2 genes.

1. L-arogenate hydro-lyase (decarboxylating; L-phenylalanine-forming), EC 4.2.1.51
   H+ + Pretyrosine -> H2O + CO2 + L-Phenylalanine  (cytosol)
   Genes: gnl_DSMZ_unitig_0_quiver_consensus_67987_67067

2. L-Phenylalanine:2-oxoglutarate aminotransferase, EC 2.6.1.1, 2.6.1.57, 2.6.1.27
   2-Oxoglutarate + L-Phenylalanine <-> L-Glutamate + Phenylpyruvate  (cytosol)
   Genes: gnl_DSMZ_unitig_0_quiver_consensus_539449_538238

3. L-Tyrosine:2-oxoglutarate aminotransferase, EC 2.6.1.1
   2-Oxoglutarate + L-Tyrosine <-> L-Glutamate + p-hydroxyphenylpyruvate  (cytosol)
   Genes: gnl_DSMZ_unitig_0_quiver_consensus_539449_538238

4. prephenate hydro-lyase (decarboxylating; phenylpyruvate-forming), EC 4.2.1.51
   H+ + Prephenate -> H2O + CO2 + Phenylpyruvate  (cytosol)
   Genes: gnl_DSMZ_unitig_0_quiver_consensus_67987_67067

Genes: gnl_DSMZ_unitig_0_quiver_consensus_67987_67067, gnl_DSMZ_unitig_0_quiver_consensus_539449_538238